SRR9205618.asm1 (Gibbons-Lab/2021_microbiome_course_data): Histidine metabolism
Organism: an organism or community that the file does not name
21 reactions and 15 genes.
The model file names no subsystems; reactions are grouped by the subsystem or pathway that their identifiers have in BiGG, VMH, KEGG or MetaCyc, so a group may be only a fragment of its pathway.

reaction | equation | compartment | EC | gene rule | PMID
Allantoate amidinohydrolase  reversible | Allantoate + H2O ⇌ (-)-Ureidoglycolate + Urea | cytosol | 3.5.3.4 | - | -
N-Formyl-L-glutamate amidohydrolase | N-Formyl-L-glutamate + H2O → Formate + L-Glutamate + H+ | cytosol | 3.5.1.68 | - | -
Histidinol-phosphate transaminase | L-Glutamate + 3-(Imidazol-4-yl)-2-oxopropyl phosphate → 2-Oxoglutarate + L-Histidinol phosphate | cytosol | 2.6.1.9 | k141_36_30 | -
Histidinol-phosphatase | H2O + L-Histidinol phosphate → L-Histidinol + Phosphate | cytosol | 3.1.3.15 | k141_36_31 or k141_64_19 | -
Histidinol dehydrogenase, cytosol | H2O + L-Histidinol + 2 NAD+ → 3 H+ + L-Histidine + 2 NADH | cytosol | 1.1.1.23 | k141_36_29 | -
Histidase r | L-Histidine → Ammonium + Urocanate | cytosol | 4.3.1.3 | k141_33_15 | -
Urocanase | H2O + Urocanate → 4-Imidazolone-5-propanoate | cytosol | 4.2.1.49 | k141_33_14 | -
4 Imidazolone 5 propanoate propionase | 4-Imidazolone-5-propanoate + H2O → N-Formimino-L-glutamate | cytosol | - | k141_33_16 | -
N Formimino L glutamate formiminohydrolase | H2O + N-Formimino-L-glutamate → Formamide + L-Glutamate | cytosol | - | - | -
Imidazolonepropionase | 4-Imidazolone-5-propanoate + H2O → N-Formimidoyl-L-glutamate | cytosol | 3.5.2.7 | k141_33_16 | -
Formimidoyltransferase cyclodeaminase | N-Formimidoyl-L-glutamate + 5,6,7,8-Tetrahydrofolate → 5-Formiminotetrahydrofolate + L-Glutamate | cytosol | 2.1.2.5, 4.3.1.4 | k141_33_13 | -
Histidinol dehydrogenase | H2O + L-Histidinol + 2 NAD+ → 3 H+ + L-Histidine + 2 NADH | cytosol | 1.1.1.23 | k141_36_29 | -
Histidinol dehydrogenase step (Histidinal forming) | L-Histidinol + NAD+ ⇌ H+ + L-histidinal + NADH | cytosol | - | k141_36_29 | -
Histidinol dehydrogenase (histidine forming) | H2O + L-histidinal + NAD+ → 2 H+ + L-Histidine + NADH | cytosol | - | k141_36_29 | -
Phosphoribosylpyrophosphate synthetase | ATP + Alpha-D-Ribose 5-phosphate ⇌ AMP + H+ + 5-Phospho-alpha-D-ribose 1-diphosphate | cytosol | 2.7.6.1 | k141_36_235 | -
ATP phosphoribosyltransferase | ATP + 5-Phospho-alpha-D-ribose 1-diphosphate → Diphosphate + 1-(5-Phosphoribosyl)-ATP | cytosol | 2.4.2.17 | k141_36_28 | -
Phosphoribosyl-ATP pyrophosphatase | H2O + 1-(5-Phosphoribosyl)-ATP → H+ + Diphosphate + 1-(5-Phosphoribosyl)-AMP | cytosol | 3.6.1.31 | k141_36_29 or k141_36_35 or k141_64_63 | -
Phosphoribosyl-AMP cyclohydrolase | H2O + 1-(5-Phosphoribosyl)-AMP → 1-(5-Phosphoribosyl)-5-[(5-phosphoribosylamino)methylideneamino]imidazole-4-carboxamide | cytosol | 3.5.4.19 | k141_36_29 or k141_36_35 | -
1-(5-phosphoribosyl)-5-[(5-phosphoribosylamino)methylideneamino)imidazole-4-carboxamide isomerase | 1-(5-Phosphoribosyl)-5-[(5-phosphoribosylamino)methylideneamino]imidazole-4-carboxamide ⇌ 5-[(5-phospho-1-deoxyribulos-1-ylamino)methylideneamino]-1-(5-phosphoribosyl)imidazole-4-carboxamide | cytosol | 5.3.1.16 | k141_36_33 or k141_36_34 | -
Imidazole-glycerol-3-phosphate synthase | L-Glutamine + 5-[(5-phospho-1-deoxyribulos-1-ylamino)methylideneamino]-1-(5-phosphoribosyl)imidazole-4-carboxamide → 5-Amino-1-(5-Phospho-D-ribosyl)imidazole-4-carboxamide + D-erythro-1-(Imidazol-4-yl)glycerol 3-phosphate + L-Glutamate + H+ | cytosol | 2.4.2.-, 4.1.3.- | k141_36_32 or k141_36_34 or (k141_36_32 and k141_36_34) | -
Imidazoleglycerol-phosphate dehydratase | D-erythro-1-(Imidazol-4-yl)glycerol 3-phosphate → H2O + 3-(Imidazol-4-yl)-2-oxopropyl phosphate | cytosol | 4.2.1.19 | k141_36_31 | -

Genes: k141_33_16, k141_36_28, k141_33_13, k141_36_29, k141_33_15, k141_36_31, k141_64_19, k141_36_30, k141_36_32, k141_36_34, k141_36_35, k141_64_63, k141_36_33, k141_36_235, k141_33_14